Glycine, serine and threonine metabolism - Elizabethkingia anophelis JM-87
KEGG pathway een00260
Organism: Elizabethkingia anophelis JM-87 (Prokaryotes > Bacteria > Bacteroidota > Elizabethkingia)
Genes are placed on KEGG's reference pathway by orthology. The organism may not use every step.
Class: Metabolism > Amino acid metabolism

[Threonine biosynthesis, aspartate => homoserine => threonine (module M00018, complete in this genome)]
1) L-Aspartate => 4-Phospho-L-aspartate. ATP + L-Aspartate <=> ADP + 4-Phospho-L-aspartate (R00480, EC 2.7.2.4). Catalysed by aspartate kinase: BBD30_11035, BBD30_12040; bifunctional aspartokinase / homoserine dehydrogenase 1: BBD30_08655, BBD30_15555.
2) 4-Phospho-L-aspartate => L-Aspartate 4-semialdehyde. L-Aspartate 4-semialdehyde + Orthophosphate + NADP+ <=> 4-Phospho-L-aspartate + NADPH + H+ (R02291, EC 1.2.1.11). Catalysed by aspartate-semialdehyde dehydrogenase: BBD30_07890.
3) L-Aspartate 4-semialdehyde <=> L-Homoserine. L-Homoserine + NAD+ <=> L-Aspartate 4-semialdehyde + NADH + H+ (R01773, EC 1.1.1.3). Catalysed by bifunctional aspartokinase / homoserine dehydrogenase 1: BBD30_08655, BBD30_15555. Alternatively: L-Homoserine + NADP+ <=> L-Aspartate 4-semialdehyde + NADPH + H+ (R01775, EC 1.1.1.3). Catalysed by bifunctional aspartokinase / homoserine dehydrogenase 1: BBD30_08655, BBD30_15555.
4) L-Homoserine => O-Phospho-L-homoserine. ATP + L-Homoserine <=> ADP + O-Phospho-L-homoserine (R01771, EC 2.7.1.39). Catalysed by homoserine kinase: BBD30_15550.
5) O-Phospho-L-homoserine => L-Threonine. O-Phospho-L-homoserine + H2O <=> L-Threonine + Orthophosphate (R01466, EC 4.2.3.1). Catalysed by threonine synthase: BBD30_15545.

[Glycine cleavage system (module M00621, complete in this genome)]
1) Glycine + Lipoylprotein <=> [Protein]-S8-aminomethyldihydrolipoyllysine + CO2 (R03425, EC 1.4.4.2). Catalysed by glycine cleavage system P protein (glycine dehydrogenase): BBD30_13860.
2) [Protein]-S8-aminomethyldihydrolipoyllysine + Tetrahydrofolate <=> Dihydrolipoylprotein + 5,10-Methylenetetrahydrofolate + Ammonia (R04125, EC 2.1.2.10). Catalysed by glycine cleavage system T protein (aminomethyltransferase): BBD30_16625.
3) Dihydrolipoylprotein => Lipoylprotein. Dihydrolipoylprotein + NAD+ <=> Lipoylprotein + NADH + H+ (R03815, EC 1.8.1.4). Catalysed by dihydrolipoyl dehydrogenase: BBD30_02785, BBD30_14110, BBD30_14770.
4) From the substrate of step 2: Glycine + Tetrahydrofolate => Ammonia + 5,10-Methylenetetrahydrofolate. Glycine + Tetrahydrofolate + NAD+ <=> 5,10-Methylenetetrahydrofolate + Ammonia + CO2 + NADH + H+ (R01221, EC 1.4.1.27). Catalysed by glycine cleavage system P protein (glycine dehydrogenase): BBD30_13860; dihydrolipoyl dehydrogenase: BBD30_02785, BBD30_14110, BBD30_14770; glycine cleavage system T protein (aminomethyltransferase): BBD30_16625; glycine cleavage system H protein: BBD30_09520.

[Serine biosynthesis, glycerate-3P => serine (module M00020, partly present)]
1) 3-Phospho-D-glycerate <=> 3-Phosphonooxypyruvate. 3-Phospho-D-glycerate + NAD+ <=> 3-Phosphonooxypyruvate + NADH + H+ (R01513, EC 1.1.1.95). Catalysed by D-3-phosphoglycerate dehydrogenase / 2-oxoglutarate reductase: BBD30_07750, BBD30_14795, BBD30_16595.
2) 3-Phosphonooxypyruvate <=> O-Phospho-L-serine. O-Phospho-L-serine + 2-Oxoglutarate <=> 3-Phosphonooxypyruvate + L-Glutamate (R04173, EC 2.6.1.52). Catalysed by phosphoserine aminotransferase: BBD30_14800.
3) O-Phospho-L-serine => L-Serine. Reaction R00582. No gene is listed for this step.

[Further reactions]
Glycine <=> L-Serine. 5,10-Methylenetetrahydrofolate + Glycine + H2O <=> Tetrahydrofolate + L-Serine (R00945, EC 2.1.2.1). Catalysed by glycine hydroxymethyltransferase: glyA (BBD30_10080).
L-Serine => Pyruvate. L-Serine <=> Pyruvate + Ammonia (R00220, EC 4.3.1.17, 4.3.1.19). Catalysed by L-serine dehydratase: BBD30_12530; threonine dehydratase: BBD30_09555.
L-Serine + L-Homocysteine => L-Cystathionine. L-Serine + L-Homocysteine <=> L-Cystathionine + H2O (R01290, EC 4.2.1.22). Catalysed by cystathionine beta-synthase: BBD30_02010, BBD30_13785.
L-2,4-Diaminobutanoate => 1,3-Diaminopropane. L-2,4-Diaminobutanoate <=> 1,3-Diaminopropane + CO2 (R07650, EC 4.1.1.86). Catalysed by L-2,4-diaminobutyrate decarboxylase: BBD30_15330.
L-Threonine <=> Glycine. L-Threonine <=> Glycine + Acetaldehyde (R00751, EC 4.1.2.48). Catalysed by threonine aldolase: BBD30_10440, BBD30_14845.
Glycine <=> L-2-Amino-3-oxobutanoic acid. Acetyl-CoA + Glycine <=> CoA + L-2-Amino-3-oxobutanoic acid (R00371, EC 2.3.1.29). Catalysed by glycine C-acetyltransferase: BBD30_13780, BBD30_14700.
Glycine <=> L-Allothreonine. L-Allothreonine <=> Glycine + Acetaldehyde (R06171, EC 4.1.2.48). Catalysed by threonine aldolase: BBD30_10440, BBD30_14845.
L-Threonine => 2-Oxobutanoate. L-Threonine <=> 2-Oxobutanoate + Ammonia (R00996, EC 4.3.1.19). Catalysed by threonine dehydratase: BBD30_09555.
L-Serine => L-Cysteine. L-Serine + Hydrogen sulfide <=> L-Cysteine + H2O (R00891, EC 4.2.1.22). Catalysed by cystathionine beta-synthase: BBD30_02010, BBD30_13785.
L-Serine => Phosphatidylserine. CDP-diacylglycerol + L-Serine <=> CMP + Phosphatidylserine (R01800, EC 2.7.8.8). Catalysed by CDP-diacylglycerol---serine O-phosphatidyltransferase: BBD30_04455.
L-Serine => L-Tryptophan. L-Serine + Indoleglycerol phosphate <=> L-Tryptophan + D-Glyceraldehyde 3-phosphate + H2O (R02722, EC 4.2.1.20). Catalysed by tryptophan synthase alpha chain: BBD30_16325; tryptophan synthase beta chain: BBD30_16320.
2-Phospho-D-glycerate <=> 3-Phospho-D-glycerate (R01518, EC 5.4.2.12). Catalysed by 2,3-bisphosphoglycerate-independent phosphoglycerate mutase: BBD30_14880.

[Modules complete in this genome]
Threonine biosynthesis, aspartate => homoserine => threonine (M00018)
Glycine cleavage system (M00621)
